105841.0 (lanl/friendlyNets): ubiquinol-8 biosynthesis (eukaryotic)
Organism: Anaerostipes caccae
3 reactions.
The model file names no subsystems; reactions are grouped by the subsystem or pathway that their identifiers have in BiGG, VMH, KEGG or MetaCyc, so a group may be only a fragment of its pathway.

1. RXN-9277, EC 1.14.13.-
   NADPH + O2 + H+ + 3-Octaprenyl-4-hydroxybenzoate => 3,4-dihydroxy-5-all-trans-octaprenylbenzoate + H2O + NADP  (cytosol)

2. 3-octaprenyl-4,5-dihydroxybenzoate methyltransferase, EC 2.1.1.114
   S-Adenosyl-L-methionine + 3,4-dihydroxy-5-all-trans-octaprenylbenzoate => S-Adenosyl-homocysteine + H+ + 3-(3,7,11,15,19,23-octamethyltetracosa-2,6,10,14,18,22-hexaenyl) -4-hydroxy-5-methoxy-benzoic acid  (cytosol)

3. RXN-9283, EC 4.1.1.-
   3-(3,7,11,15,19,23-octamethyltetracosa-2,6,10,14,18,22-hexaenyl) -4-hydroxy-5-methoxy-benzoic acid + H+ => CO2 + 2-Octaprenyl-6-methoxyphenol  (cytosol)